Path2Models BMID000000142492: Limonene and pinene degradation
Organism: Mycobacterium smegmatis (strain ATCC 700084 / mc(2)155)
8 reactions and 21 genes.
The model assigns no subsystems; reactions are grouped by the KEGG pathway of their KEGG reaction, so a group may be only a fragment of its pathway. Arrows are two-way because the pipeline did not curate directions.

reaction | equation | compartment | EC | gene rule | PMID
limonene 1,2-monooxygenase | H2O + (4R)-limonene 1beta,2beta-epoxide + NAD(+) <=> H(+) + NADH(2-) + dioxygen + (4R)-limonene | intracellular | 1.14.13.107 | MSMEI_5948 | -
limonene,NADPH:oxygen oxidoreductase | H2O + (4R)-limonene 1beta,2beta-epoxide + NADP(+) <=> H(+) + dioxygen + NADPH + (4R)-limonene | intracellular | 1.14.13.107 | MSMEI_5948 | -
(S)-limonene,NADH:oxygen oxidoreductase | H2O + a (4S)-1,2-epoxymenth-8-ene + NAD(+) <=> H(+) + NADH(2-) + dioxygen + (4S)-limonene | intracellular | 1.14.13.107 | MSMEI_5948 | -
(S)-limonene,NADPH:oxygen oxidoreductase | H2O + NADP(+) + a (4S)-1,2-epoxymenth-8-ene <=> H(+) + dioxygen + NADPH + (4S)-limonene | intracellular | 1.14.13.107 | MSMEI_5948 | -
limonene-1,2-epoxide hydrolase | H2O + (4R)-limonene 1beta,2beta-epoxide <=> (1S,2S,4R)-limonene-1,2-diol | intracellular | 3.3.2.8 | MSMEI_2632 | -
trans-2-Methyl-5-isopropylhexa-2,5-dienoyl-CoA hydro-lyase | 3-Hydroxy-2,6-dimethyl-5-methylene-heptanoyl-CoA <=> trans-2-Methyl-5-isopropylhexa-2,5-dienoyl-CoA + H2O | intracellular | 4.2.1.17 | MSMEI_1018 or MSMEI_1293 or MSMEI_1350 or MSMEI_1352 or MSMEI_2173 or MSMEI_2269 or MSMEI_2578 or MSMEI_3058 or MSMEI_4592 or MSMEI_5051 or MSMEI_5137 or MSMEI_5138 or MSMEI_5343 or MSMEI_5489 or MSMEI_5568 or MSMEI_5727 or MSMEI_5755 or MSMEI_5840 or MSMEI_6187 | -
cis-2-Methyl-5-isopropylhexa-2,5-dienoyl-CoA hydro-lyase | 3-Hydroxy-2,6-dimethyl-5-methylene-heptanoyl-CoA <=> cis-2-Methyl-5-isopropylhexa-2,5-dienoyl-CoA + H2O | intracellular | 4.2.1.17 | MSMEI_1018 or MSMEI_1293 or MSMEI_1350 or MSMEI_1352 or MSMEI_2173 or MSMEI_2269 or MSMEI_2578 or MSMEI_3058 or MSMEI_4592 or MSMEI_5051 or MSMEI_5137 or MSMEI_5138 or MSMEI_5343 or MSMEI_5489 or MSMEI_5568 or MSMEI_5727 or MSMEI_5755 or MSMEI_5840 or MSMEI_6187 | -
limonene-1,2-epoxide hydrolase | H2O + a (4S)-1,2-epoxymenth-8-ene <=> (1R,2R,4S)-limonene-1,2-diol | intracellular | 3.3.2.8 | MSMEI_2632 | -